AGORA2 Fusobacterium nucleatum subsp animalis 21 1A: Fatty acid oxidation
Organism: Fusobacterium nucleatum subsp animalis 21 1A
12 reactions and 11 genes.

- Acetyl-CoA + Butanoyl-CoA ⇌ 3-Oxohexanoyl-CoA + Coenzyme A in the cytosol. acetyl-CoA C-acyltransferase (butanoyl-CoA) (r) (EC 2.3.1.16), encoded by (HMPREF0404_RS06190 or RO08_RS06450) or HMPREF0404_RS06190.
- Acetyl-CoA + Hexanoyl-CoA (n-C6:0CoA) ⇌ 3-Oxooctanoyl-CoA + Coenzyme A in the cytosol. acetyl-CoA C-acyltransferase (hexanoyl-CoA) (r) (EC 2.3.1.16), encoded by RO08_RS06450 or HMPREF0404_RS06190.
- Acetyl-CoA + Octanoyl-CoA (n-C8:0CoA) ⇌ 3-Oxodecanoyl-CoA + Coenzyme A in the cytosol. acetyl-CoA C-acyltransferase (octanoyl-CoA) (r) (EC 2.3.1.16), encoded by HMPREF0404_RS06190 or RO08_RS06450.
- Acetyl-CoA + Decanoyl-CoA (n-C10:0CoA) ⇌ 3-Oxododecanoyl-CoA + Coenzyme A in the cytosol. acetyl-CoA C-acyltransferase (decanoyl-CoA) (r) (EC 2.3.1.16), encoded by RO08_RS06450 or HMPREF0404_RS06190.
- Acetyl-CoA + Dodecanoyl-CoA (n-C12:0CoA) ⇌ 3-Oxotetradecanoyl-CoA + Coenzyme A in the cytosol. acetyl-CoA C-acyltransferase (dodecanoyl-CoA) (r) (EC 2.3.1.16), encoded by HMPREF0404_RS06190 or RO08_RS06450.
- Acetyl-CoA + Tetradecanoyl-CoA (n-C14:0CoA) ⇌ 3-oxopalmitoyl-CoA(4-) + Coenzyme A in the cytosol. acetyl-CoA C-acyltransferase (tetradecanoyl-CoA) (r) (EC 2.3.1.16), encoded by RO08_RS06450 or HMPREF0404_RS06190.
- Acetyl-CoA + ATP + Bicarbonate → ADP + proton + Malonyl-CoA + hydrogenphosphate in the cytosol. Acetyl Coenzyme A Carboxylase (EC 6.4.1.2), encoded by HMPREF0404_RS01385.
- acyl carrier protein + Malonyl-CoA ⇌ Coenzyme A + Malonyl-[acyl-carrier protein] in the cytosol. Malonyl Coenzyme A-Acp Transacylase (EC 2.3.1.85), encoded by WP_005909894.1 or HMPREF0404_RS01120.
- acyl carrier protein + Acetyl-CoA ⇌ Acetyl-ACP + Coenzyme A in the cytosol. Acetyl Coenzyme A Acp Transacylase (EC 2.3.1.38), encoded by HMPREF0404_RS01130 and HMPREF0404_RS01115.
- (S)-3-Hydroxyacyl-CoA + Nicotinamide adenine dinucleotide ⇌ 3-Oxoacyl-CoA + proton + Nicotinamide adenine dinucleotide - reduced in the cytosol. (3S)-3-Hydroxyacyl-CoA:NAD+ oxidoreductase, encoded by HMPREF0404_RS03500.
- 3-Hydroxybutanoyl-CoA + Nicotinamide adenine dinucleotide phosphate ⇌ Acetoacetyl-CoA + 2 proton + Nicotinamide adenine dinucleotide phosphate - reduced in the cytosol. (S)-3-Hydroxybutanoyl-CoA:NADP+ oxidoreductase, encoded by RO08_RS03870 or HMPREF0404_RS03500.
- O2 + Palmitoyl-CoA (n-C16:0CoA) + All-trans-Retinol → Retinyl Palmitate + Coenzyme A + Water in the cytosol. Palmitoyl-CoA:retinol O-acyltransferase, encoded by HMPREF0404_RS04830 or pta.